Taurine and hypotaurine metabolism in Ligilactobacillus pobuzihii E100301 = KCTC 13174
Subsystem of Lactobacillus pobuzihii E100301 (Tjmoutinho/Lactobacillus), a genome-scale metabolic model of Ligilactobacillus pobuzihii E100301 = KCTC 13174. It holds 3 reactions and 4 genes.
The model file names no subsystems; reactions are grouped by the subsystem or pathway that their identifiers have in BiGG, VMH, KEGG or MetaCyc, so a group may be only a fragment of its pathway.

- ATP + Acetate <-> ADP + Acetylphosphate in the cytosol. ATP:acetate phosphotransferase (EC 2.7.2.1, 2.7.2.15), encoded by 1242253_._3_._peg_._1829 or 1242253_._3_._peg_._681.
- Phosphate + Acetyl-CoA <-> CoA + Acetylphosphate in the cytosol. acetyl-CoA:phosphate acetyltransferase (EC 2.3.1.8), encoded by 1242253_._3_._peg_._1744.
- L-Arginine + Taurine <-> Ornithine + Taurocyamine in the cytosol. L-arginine:taurine amidinotransferase (EC 2.1.4.1), encoded by 1242253_._3_._peg_._513.